ABC transporters - Escherichia coli O157:H7 EDL933 (EHEC)
KEGG pathway ece02010
Organism: Escherichia coli O157:H7 EDL933 (EHEC) (Prokaryotes > Bacteria > Enterobacteria > Escherichia)
Derived from the reference map by orthology, which does not show that the pathway is active here.
Class: Environmental Information Processing > Membrane transport

Interactions and regulation (reference wiring, genes placed by orthology)
- Key: -> activation, -| inhibition, => induced expression, =| repressed expression, --- binding, -+- dissociation, ..> indirect effect, -/- lost interaction, ... state change.
- Sulfate/Thiosulfate is linked to the complex of cysA + cysW + cysU + cysP (relation type not given)
- Orthophosphate is linked to the complex of pstB + pstA + pstC + pstS (relation type not given)
- L-Lysine/L-Arginine/L-Ornithine is linked to the complex of argT + hisQ + hisM + hisP (relation type not given)
- L-Glutamine is linked to the complex of glnQ + glnP + glnH (relation type not given)
- Orthophosphoric monoester is linked to the complex of phnC + phnE + phnD (relation type not given)
- L-Histidine is linked to the complex of hisP + hisQ + hisM + hisJ (relation type not given)
- Taurine is linked to the complex of tauB + tauC + tauA (relation type not given)
- Alkanesulfonate is linked to the complex of ycbE + ycbM + ycbO (relation type not given)
- L-Arginine is linked to the complex of artP + artQ + artM + artI + artJ (relation type not given)
- L-Glutamate/L-Aspartate is linked to the complex of gltL + gltJ + gltK + ybeJ (relation type not given)
- Spermidine/Putrescine is linked to the complex of potA + potB + potC + potD (relation type not given)
- Thiamine is linked to the complex of yabJ + yabK + tbpA (relation type not given)
- Fe3+ is linked to the complex of afuC + afuB + afuA (relation type not given)
- Molybdate is linked to the complex of modF + modC + modB + modA (relation type not given)
- L-Cystine is linked to the complex of yecC + yecS + fliY (relation type not given)
- L-Amino acid is linked to the complex of yhdZ + yhdY + yhdX + yhdW (relation type not given)
- Lipoprotein is linked to the complex of ycfV + ycfU/ycfW (relation type not given)
- Putrescine is linked to the complex of potI + potG + potF + potH (relation type not given)
- Lipopolysaccharide is linked to the complex of yhbG + yjgQ + yjgP (relation type not given)
- Heme is linked to the complex of ccmA + ccmB + ccmC (relation type not given)
- Maltose/Maltodextrin is linked to the complex of malK/ycjV + malG + malF + malE (relation type not given)
- Betaine/Choline/L-Proline is linked to the complex of proV + proW + proX (relation type not given)
- Betaine/Choline/L-Proline is linked to the complex of yehX + yehW/yehY + yehZ (relation type not given)
- Galactose oligosaccharide/Cyclomaltodextrin/Maltodextrin is linked to malK/ycjV (relation type not given)
- L-Valine/L-Leucine/L-Isoleucine is linked to the complex of livF + livG + livM + livH + livK/livJ (relation type not given)
- Melibiose/Raffinose/Isomaltotriose is linked to ycjV (relation type not given)
- Mannitol/D-Sorbitol is linked to malK/ycjV (relation type not given)
- D-Methionine is linked to the complex of abc + yaeE + yaeC/nlpA (relation type not given)
- Sucrose/Maltose/alpha,alpha-Trehalose is linked to ycjV (relation type not given)
- Oligopeptide is linked to the complex of oppF + oppD + oppC + oppB + oppA/Z2438 [oppA] (relation type not given)
- Dipeptide/Heme/5-Aminolevulinate is linked to the complex of dppF + dppD + dppC + dppB + dppA (relation type not given)
- alpha,alpha-Trehalose/Maltose is linked to malK (relation type not given)
- Glutathione is linked to the complex of Z1053 [gsiA] + Z1056 [gsiD] + Z1055 [gsiC] + Z1054 [gsiB] (relation type not given)
- Nickel(2+) is linked to the complex of nikE + nikD + nikC + nikB + nikA (relation type not given)
- Cellobiose is linked to ycjV (relation type not given)
- alpha-1,5-L-Arabinobiose/alpha-1,5-L-Arabinotriose/alpha-1,5-L-Arabinotetraose is linked to ycjV (relation type not given)
- Chitobiose is linked to ycjV (relation type not given)
- Phospholipid is linked to the complex of yrbF + yrbE + yrbC + yrbD + yrbB (relation type not given)
- Vitamin B12 is linked to the complex of btuD + btuC + yadT (relation type not given)
- Coelichelin/Fe-enterobactin is linked to the complex of fepB + fepD + fepC + fepG (relation type not given)
- Fe(III)hydroxamate is linked to the complex of fhuD + fhuB + fhuC (relation type not given)
- D-Glucose/D-Mannose is linked to ycjV (relation type not given)
- Zinc cation is linked to the complex of yebM + yebI + yebL (relation type not given)
- L-Arabinose is linked to the complex of araG + araH_B + araF (relation type not given)
- Methyl beta-D-galactoside is linked to the complex of mglA + mglC + mglB (relation type not given)
- D-Xylose is linked to the complex of xylG + xylH + xylF (relation type not given)
- AI-2/D-Ribose/D-Xylose is linked to the complex of rbsA/Z5691 [rbsA] + rbsC/Z5690 [rbsC] + rbsB/Z5689 [rbsB] (relation type not given)
- D-Galactofuranose is linked to the complex of ytfQ + Z5839 [ytfR] + ytfT/yjfF (relation type not given)
- AI-2 is linked to the complex of Z2192 [lsrA] + ydeZ + ydeY + Z2189 [lsrB] (relation type not given)
- Biotin is linked to the complex of orf + Z4270 [ecfA1] + Z4271 [ecfA2] (relation type not given)
- sn-Glycerol 3-phosphate is linked to the complex of ugpC + ugpE + ugpA + ugpB (relation type not given)

Genes
- cysP (Z3690): thiosulfate binding protein [K02048]
- sbp (Z5462): periplasmic sulfate-binding protein [K23163]
- cysU (Z3689): sulfate, thiosulfate transport system permease T protein [K02046]
- cysW (Z3688): sulfate/thiosulfate transport system permease W protein [K02047]
- cysA (Z3687): ATP-binding component of sulfate permease A protein; chromate resistance [K02045; EC 7.3.2.3]
- tauA (Z0464): taurine transport system periplasmic protein [K15551]
- tauC (Z0466): taurine transport system permease protein [K15552]
- tauB (Z0465): taurine ATP-binding component of a transport system [K10831; EC 7.6.2.7]
- ycbO (Z1284): orf, hypothetical protein [K15553]
- ycbM (Z1282): putative transport system permease protein [K15554]
- ycbE (Z1281): putative ATP-binding component of a transport system [K15555; EC 7.6.2.14]
- modA (Z0933): molybdate-binding periplasmic protein; permease [K02020]
- modB (Z0934): molybdate transport permease protein [K02018]
- modC (Z0935): ATP-binding component of molybdate transport [K02017; EC 7.3.2.5]
- modF (Z0930): ATP-binding component of molybdate transport system [K05776]
- afuA (Z0460): periplasmic ferric iron-binding protein [K02012]
- afuB (Z0459): putative permease component of transport system for ferric iron [K02011]
- afuC (Z0458): putative ATP-binding component of a transport system [K02010; EC 7.2.2.7]
- tbpA (Z0077): thiamin-binding periplasmic protein [K02064]
- yabK (Z0076): putative transport system permease protein [K02063]
- yabJ (Z0075): putative ATP-binding component of a transport system [K02062; EC 7.6.2.15]
- potD (Z1762): spermidine/putrescine periplasmic transport protein [K11069]
- potC (Z1763): spermidine/putrescine transport system permease [K11070]
- potB (Z1830): spermidine/putrescine transport system permease [K11071]
- potA (Z1831): ATP-binding component of spermidine/putrescine transport [K11072; EC 7.6.2.11]
- potF (Z1081): periplasmic putrescine-binding protein; permease protein [K11073]
- potI (Z1084): putrescine transport protein; permease [K11074]
- potH (Z1083): putrescine transport protein; permease [K11075]
- potG (Z1082): ATP-binding component of putrescine transport system [K11076; EC 7.6.2.16]
- proX (Z3981): high-affinity transport system for glycine betaine and proline [K02002]
- proW (Z3980): high-affinity transport system for glycine betaine and proline [K02001]
- proV (Z3979): ATP-binding component of transport system for glycine, betaine and proline [K02000; EC 7.6.2.9]
- yehZ (Z3380): putative transport system permease protein [K05845]
- yehW (Z3377): putative transport system permease protein [K05846]
- yehY (Z3379): putative transport system permease protein [K05846]
- yehX (Z3378): putative ATP-binding component of a transport system [K05847; EC 7.6.2.9]
- malE (Z5632): periplasmic maltose-binding protein; substrate recognition for transport and chemotaxis [K10108]
- malF (Z5631): part of maltose permease, periplasmic [K10109]
- malG (Z5630): part of maltose permease, inner membrane [K10110]
- malK (Z5633): ATP-binding component of transport system for maltose [K10111; EC 7.5.2.-]
- ycjV (Z2463): putative ATP-binding component of a transport system [K10112; EC 7.5.2.-]
- yphF (Z3823): putative LACI-type transcriptional regulator [K23545]
- yphD (Z3819): putative transport system permease protein [K23546]
- yphE (Z3821): putative ATP-binding component of a transport system [K23547]
- yrbC (Z4555): orf, hypothetical protein [K07323]
- yrbD (Z4556): orf, hypothetical protein [K02067]
- yrbE (Z4557): orf, hypothetical protein [K02066]
- yrbB (Z4554): hypothetical protein [K07122]
- yrbF (Z4558): putative ATP-binding component of a transport system [K02065]
- rbsB (Z5252): D-ribose periplasmic binding protein [K10439]
- Z5689: putative periplasmic ribose-binding protein of ABC transport system [K10439]
- rbsC (Z5251): D-ribose high-affinity transport system [K10440]
- Z5690: putative permease of ribose ABC transport system [K10440]
- rbsA (Z5250): ATP-binding component of D-ribose high-affinity transport system [K10441; EC 7.5.2.7]
- Z5691: putative ATP-binding protein of ribose ABC transport system [K10441; EC 7.5.2.7]
- rbsD (Z5249): D-ribose high-affinity transport system; membrane-associated protein [K06726; EC 5.4.99.62]
- araF (Z2954): L-arabinose-binding periplasmic protein [K10537]
- araH_B (Z2951): partial high-affinity L-arabinose transport system; membrane protein, fragment 2 [K10538]
- araG (Z2953): ATP-binding component of high-affinity L-arabinose transport system [K10539; EC 7.5.2.12]
- ytfQ (Z5838): putative LACI-type transcriptional regulator [K23508]
- ytfT (Z5840): putative transport system permease protein [K23509]
- yjfF (Z5841): putative transport system permease protein [K23509]
- Z5839: putative ATP-binding component of ABC transporter [K10820; EC 7.5.2.9]
- mglB (Z3405): galactose-binding transport protein; receptor for galactose taxis [K10540]
- mglC (Z3403): methyl-galactoside transport and galactose taxis [K10541]
- mglA (Z3404): ATP-binding component of methyl-galactoside transport and galactose taxis [K10542; EC 7.5.2.11]
- xylF (Z4991): xylose binding protein transport system [K10543]
- xylH (Z4993): putative xylose transport, membrane component [K10544]
- xylG (Z4992): putative ATP-binding protein of xylose transport system [K10545; EC 7.5.2.10]
- ugpB (Z4822): sn-glycerol 3-phosphate transport system; periplasmic binding protein [K05813]
- ugpA (Z4820): sn-glycerol 3-phosphate transport system, integral membrane protein [K05814]
- ugpE (Z4819): sn-glycerol 3-phosphate transport system, integral membrane protein [K05815]
- ugpC (Z4818): ATP-binding component of sn-glycerol 3-phosphate transport system [K05816; EC 7.6.2.10]
- pstS (Z5219): high-affinity phosphate-specific transport system; periplasmic phosphate-binding protein [K02040]
- pstC (Z5218): high-affinity phosphate-specific transport system, cytoplasmic membrane component [K02037]
- pstA (Z5217): high-affinity phosphate-specific transport system [K02038]
- pstB (Z5216): ATP-binding component of high-affinity phosphate-specific transport system [K02036; EC 7.3.2.1]
- phnD (Z5707): periplasmic binding protein component of Pn transporter [K02044]
- phnE (Z5706): membrane channel protein component of Pn transporter [K02042]
- phnC (Z5708): ATP-binding component of phosphonate transport [K02041; EC 7.3.2.2]
- argT (Z3572): lysine-, arginine-, ornithine-binding periplasmic protein [K10013]
- hisM (Z3569): histidine transport, membrane protein M [K10015]
- hisQ (Z3570): histidine transport system permease protein [K10016]
- hisP (Z3568): ATP-binding component of histidine transport [K10017; EC 7.4.2.1]
- hisJ (Z3571): histidine-binding periplasmic protein of high-affinity histidine transport system [K10014]
- glnH (Z1033): periplasmic glutamine-binding protein; permease [K10036]
- glnP (Z1032): glutamine high-affinity transport system; membrane component [K10037]
- glnQ (Z1031): ATP-binding component of glutamine high-affinity transport system [K10038; EC 7.4.2.1]
- artJ (Z1090): arginine 3rd transport system periplasmic binding protein [K09996]
- artI (Z1093): arginine 3rd transport system periplasmic binding protein [K09997]
- artM (Z1091): arginine 3rd transport system permease protein [K09998]
- artQ (Z1092): arginine 3rd transport system permease protein [K09999]
- artP (Z1094): ATP-binding component of 3rd arginine transport system [K10000; EC 7.4.2.1]
- ybeJ (Z0805): putative periplasmic binding transport protein [K10001]
- gltK (Z0803): glutamate/aspartate transport system permease [K10002]
- gltJ (Z0804): glutamate/aspartate transport system permease [K10003]
- gltL (Z0802): ATP-binding protein of glutamate/aspartate transport system [K10004; EC 7.4.2.1]
- yhdW (Z4629): putative periplasmic binding transport protein [K09969]
- yhdX (Z4630): putative transport system permease protein [K09970]
- yhdY (Z4631): putative transport system permease protein [K09971]
- yhdZ (Z4632): putative ATP-binding component of a transport system [K09972; EC 7.4.2.1]
- fliY (Z3010): putative periplasmic binding transport protein [K02424]
- yecS (Z3006): putative transport system permease protein (former yecC) [K10009]
- yecC (Z3005): putative ATP-binding component of a transport system [K10010; EC 7.4.2.1]
- livK (Z4829): high-affinity leucine-specific transport system; periplasmic binding protein [K01999]
- livJ (Z4834): high-affinity amino acid transport system; periplasmic binding protein [K01999]
- livH (Z4827): high-affinity branched-chain amino acid transport system; membrane component [K01997]
- livM (Z4826): high-affinity branched-chain amino acid transport [K01998]
- livG (Z4825): ATP-binding component of high-affinity branched-chain amino acid transport system [K01995]
- livF (Z4824): ATP-binding component of leucine transport [K01996]
- yaeC (Z0209): putative lipoprotein [K02073]
- nlpA (Z5147): lipoprotein-28 [K02073]
- yaeE (Z0210): putative transport system permease protein [K02072]
- abc (Z0211): ATP-binding component of a transporter [K02071]
- oppA (Z2019): oligopeptide transport; periplasmic binding protein [K15580]
- Z2438: putative transport periplasmic protein [K15580]
- oppB (Z2020): oligopeptide transport permease protein [K15581]
- oppC (Z2021): homolog of Salmonella oligopeptide transport permease protein [K15582]
- oppD (Z2022): homolog of Salmonella ATP-binding protein of oligopeptide ABC transport system [K15583]
- oppF (Z2023): homolog of Salmonella ATP-binding protein of oligopeptide ABC transport system [K10823]
- dppA (Z4961): dipeptide transport protein [K12368]
- dppB (Z4960): dipeptide transport system permease protein 1 [K12369]
- dppC (Z4959): dipeptide transport system permease protein 2 [K12370]
- dppD (Z4958): putative ATP-binding component of dipeptide transport system [K12371]
- dppF (Z4957): putative ATP-binding component of dipeptide transport system [K12372]
- sapA (Z2494): homolog of Salmonella peptide transport periplasmic protein [K19226]
- sapB (Z2496): homolog of Salmonella peptide transport permease protein [K19227]
- sapC (Z2498): homolog of Salmonella peptide transport permease protein [K19228]
- sapD (Z2499): putative ATP-binding protein of peptide transport system [K19229]
- sapF (Z2500): putative ATP-binding protein of peptide transport system [K19230]
- nikA (Z4868): periplasmic binding protein for nickel [K15584]
- nikB (Z4869): transport of nickel, membrane protein [K15585]
- nikC (Z4870): transport of nickel, membrane protein [K15586]
- nikD (Z4871): ATP-binding protein of nickel transport system [K15587; EC 7.2.2.11]
- nikE (Z4872): ATP-binding protein of nickel transport system [K10824; EC 7.2.2.11]
- Z1054: putative transport protein [K13889]
- Z1055: putative transport system permease protein [K13890]
- Z1056: putative transport system permease protein [K13891]
- Z1053: putative ATP-binding component of a transport system [K13892]
- yejA (Z3436): orf, hypothetical protein [K13893]
- yejB (Z3437): putative transport system permease protein [K13894]
- yejE (Z3438): putative transport system permease protein [K13895]
- yejF (Z3439): putative ATP-binding component of a transport system [K13896]
- fepB (Z0734): ferric enterobactin (enterochelin) binding protein; periplasmic component [K23185]
- fepD (Z0732): ferric enterobactin (enterochelin) transport [K23186]
- fepG (Z0731): ferric enterobactin transport protein [K23187]
- fepC (Z0729): ATP-binding component of ferric enterobactin transport [K23188; EC 7.2.2.17, 7.2.2.-]
- fhuD (Z0163): hydroxamate-dependent iron uptake, cytoplasmic membrane component [K23227]
- fhuB (Z0164): hydroxamate-dependent iron uptake, cytoplasmic membrane component [K23228]
- fhuC (Z0162): ATP-binding component of hydroxymate-dependent iron transport [K10829; EC 7.2.2.16]
- yadT (Z0169): orf, hypothetical protein [K06858]
- btuC (Z2740): vitamin B12 transport permease protein [K06073]
- btuD (Z2738): ATP-binding component of vitamin B12 transport system [K06074; EC 7.6.2.8]
- yebL (Z2909): putative adhesin [K09815]
- yebI (Z2911): orf, hypothetical protein [K09816]
- yebM (Z2910): putative ATP-binding component of a transport system [K09817; EC 7.2.2.20]
- orf (Z4269): hypothetical protein [K16785]
- Z4270: putative ATP-binding protein of ABC transport system [K16786; EC 7.-.-.-]
- Z4271: putative ATP-binding protein of ABC transport system [K16787; EC 7.-.-.-]
- Z2189: putative LACI-type transcriptional regulator [K10555]
- ydeY (Z2191): putative transport system permease protein [K10556]
- ydeZ (Z2190): putative transport system permease protein [K10557]
- Z2192: putative ATP-binding component of a transport system [K10558]
- ycfU (Z1757): orf, hypothetical protein [K09808]
- ycfW (Z1759): putative kinase [K09808]
- ycfV (Z1758): putative ATP-binding component of a transport system [K09810; EC 7.6.2.-]
- ccmD (Z3455): heme exporter protein C [K02196]
- ccmC (Z3456): heme exporter protein C [K02195]
- ccmB (Z3457): heme exporter protein B, cytochrome c-type biogenesis protein [K02194]
- ccmA (Z3458): ATP binding protein of heme exporter A [K02193; EC 7.6.2.5]
- yjgP (Z5873): orf, hypothetical protein [K07091]
- yjgQ (Z5874): orf, hypothetical protein [K11720]
- yhbG (Z4564): putative ATP-binding component of a transport system [K06861; EC 7.5.2.5]
- ftsX (Z4836): cell division membrane protein [K09811]
- ftsE (Z4837): ATP-binding component of a membrane-associated complex involved in cell division [K09812]
- msbA (Z1260): ATP-binding transport protein; multicopy suppressor of htrB [K11085; EC 7.5.2.6]
- mdlA (Z0557): ATP-binding component of a transport system [K18889]
- mdlB (Z0559): putative ATP-binding component of a transport system [K18890]
- EHEC-hlyB (Z_L7049): hemolysin transport protein [K11004]
- Z0634: putative cytoplasmic membrane export protein [K12541]
- cydC (Z1230): ATP-binding component of cytochrome-related transport [K16012]
- cydD (Z1231): ATP-binding component of cytochrome-related transport, Zn sensitive [K16013]
- ybjZ (Z1116): putative ATP-binding component of a transport system [K05685; EC 7.6.2.-]
- yojI (Z3469): putative ATP-binding component of a transport system [K06159]
- yddA (Z2212): putative ATP-binding component of a transport system [K02471]
